One subsystem of AGORA2 Escherichia coli KTE39, a genome-scale metabolic model of Escherichia coli KTE39, version 2.01: 4 reactions and 14 genes.

1. Retinol Dehydrogenase (All-Trans), EC 1.1.1.1, 1.1.1.105
   NAD+ + All-trans-Retinol ⇌ H+ + NADH + All-trans-Retinal  (cytosol)
   Genes: WP_000234746.1 or WG9_RS13480 or WG9_RS18230 or WP_001528388.1 or WG9_RS01135 or WP_000737369.1 or WG9_RS14860 or WG9_RS22880 or WG9_RS19645 or WG9_RS02935

2. Retinol Isomerase (11-Cis), EC 5.2.1.7
   All-trans-Retinol ⇌ 11-cis-retinol  (cytosol)
   Genes: WP_001216325.1

3. Long-Chain-Alcohol O-Fatty-Acyltransferase, EC 2.3.1.75, 2.3.1.76, 2.3.1.135
   Palmitoyl-CoA (n-C16:0CoA) + 11-cis-retinol ⇌ 11-Cis-Retinyl-Palmitate + CoA  (cytosol)
   Genes: WP_000584522.1 or WG9_RS09445 or WP_001529345.1

4. Acyl-CoA:retinol O-acyltransferase
   Acyl coenzyme A + All-trans-Retinol ⇌ Retinyl Ester + CoA + H+  (cytosol)
   Genes: WP_001529345.1 or WP_000584522.1 or WG9_RS09445

Genes: WP_000584522.1, WG9_RS09445, WP_001529345.1, WP_000234746.1, WG9_RS13480, WG9_RS18230, WP_001528388.1, WG9_RS01135, WP_000737369.1, WG9_RS14860, WG9_RS22880, WG9_RS19645, WG9_RS02935, WP_001216325.1

Subsystem: Vitamin A metabolism